# Biotin metabolism - Chlamydia trachomatis B/Jali20/OT
KEGG pathway ctj00780
Organism: Chlamydia trachomatis B/Jali20/OT (Prokaryotes > Bacteria > Chlamydiota > Chlamydia)
The steps and any description are KEGG's general ones. This genome's genes are matched to them by orthology.
Class: Metabolism > Metabolism of cofactors and vitamins

[Pimeloyl-ACP biosynthesis, BioC-BioH pathway, malonyl-ACP => pimeloyl-ACP (module M00572, partly present)]
1) Malonyl-[acyl-carrier protein] => Malonyl-[acp] methyl ester. Reaction R09543. No gene is listed for this step.
2) Malonyl-[acp] methyl ester => 3-Ketoglutaryl-[acp] methyl ester. Malonyl-[acp] methyl ester + Malonyl-[acyl-carrier protein] <=> 3-Ketoglutaryl-[acp] methyl ester + CO2 + Acyl-carrier protein (R10115, EC 2.3.1.179). Catalysed by 3-oxoacyl-[acyl-carrier-protein] synthase II: fabF (JALI_7751).
3) 3-Ketoglutaryl-[acp] methyl ester => 3-Hydroxyglutaryl-[acp] methyl ester. 3-Ketoglutaryl-[acp] methyl ester + NADPH + H+ <=> 3-Hydroxyglutaryl-[acp] methyl ester + NADP+ (R10116, EC 1.1.1.100). Catalysed by 3-oxoacyl-[acyl-carrier protein] reductase: fabG (JALI_2321).
4) 3-Hydroxyglutaryl-[acp] methyl ester => Enoylglutaryl-[acp] methyl ester. 3-Hydroxyglutaryl-[acp] methyl ester <=> Enoylglutaryl-[acp] methyl ester + H2O (R10117, EC 4.2.1.59). Catalysed by 3-hydroxyacyl-[acyl-carrier-protein] dehydratase: fabZ (JALI_5351).
5) Enoylglutaryl-[acp] methyl ester => Glutaryl-[acp] methyl ester. Enoylglutaryl-[acp] methyl ester + NADPH + H+ <=> Glutaryl-[acp] methyl ester + NADP+ (R10118, EC 1.3.1.10). Catalysed by enoyl-[acyl-carrier protein] reductase I: fabI (JALI_1031).
6) Glutaryl-[acp] methyl ester => 3-Ketopimeloyl-[acp] methyl ester. Glutaryl-[acp] methyl ester + Malonyl-[acyl-carrier protein] <=> 3-Ketopimeloyl-[acp] methyl ester + CO2 + Acyl-carrier protein (R10119, EC 2.3.1.179). Catalysed by 3-oxoacyl-[acyl-carrier-protein] synthase II: fabF.
7) 3-Ketopimeloyl-[acp] methyl ester => 3-Hydroxypimeloyl-[acp] methyl ester. 3-Ketopimeloyl-[acp] methyl ester + NADPH + H+ <=> 3-Hydroxypimeloyl-[acp] methyl ester + NADP+ (R10120, EC 1.1.1.100). Catalysed by 3-oxoacyl-[acyl-carrier protein] reductase: fabG.
8) 3-Hydroxypimeloyl-[acp] methyl ester => Enoylpimeloyl-[acp] methyl ester. 3-Hydroxypimeloyl-[acp] methyl ester <=> Enoylpimeloyl-[acp] methyl ester + H2O (R10121, EC 4.2.1.59). Catalysed by 3-hydroxyacyl-[acyl-carrier-protein] dehydratase: fabZ.
9) Enoylpimeloyl-[acp] methyl ester => Pimeloyl-[acyl-carrier protein] methyl ester. Enoylpimeloyl-[acp] methyl ester + NADPH + H+ <=> Pimeloyl-[acyl-carrier protein] methyl ester + NADP+ (R10122, EC 1.3.1.10). Catalysed by enoyl-[acyl-carrier protein] reductase I: fabI.
10) Pimeloyl-[acyl-carrier protein] methyl ester => Pimeloyl-[acyl-carrier protein]. Reaction R09725. No gene is listed for this step.

[Further reactions]
* Pimeloyl-[acyl-carrier protein] => 8-Amino-7-oxononanoate. Pimeloyl-[acyl-carrier protein] + L-Alanine <=> 8-Amino-7-oxononanoate + Acyl-carrier protein + CO2 (R10124, EC 2.3.1.47). Catalysed by 8-amino-7-oxononanoate synthase: bioF (JALI_7821).
* Pimeloyl-CoA => 8-Amino-7-oxononanoate. Pimeloyl-CoA + L-Alanine <=> 8-Amino-7-oxononanoate + CoA + CO2 (R03210, EC 2.3.1.47). Catalysed by 8-amino-7-oxononanoate synthase: bioF.
* Biotin => Biotinyl-5'-AMP. ATP + Biotin <=> Diphosphate + Biotinyl-5'-AMP (R01074, EC 6.3.4.15). Catalysed by BirA family transcriptional regulator, biotin operon repressor / biotin---[acetyl-CoA-carboxylase] ligase: birA (JALI_7301).
* Biotinyl-5'-AMP => Holo-[carboxylase]. Biotinyl-5'-AMP + Apo-[carboxylase] <=> AMP + Holo-[carboxylase] (R05145, EC 6.3.4.15). Catalysed by BirA family transcriptional regulator, biotin operon repressor / biotin---[acetyl-CoA-carboxylase] ligase: birA.
